One subsystem of workspaceFinalTests12thSep (franciscozorrilla/Chalmers-iGEM2018), a genome-scale metabolic model of an organism or community that the file does not name: 19 reactions and 27 genes.

1. 4-aminobutyrate transaminase, EC 2.6.1.19
   2-oxoglutarate + gamma-aminobutyrate → L-glutamate + succinic semialdehyde  (system)
   Genes: KQC43862.1
   Note: Reaction included by getModelFromHomology

2. acetyl-CoA synthetase, EC 6.2.1.1
   acetate + ATP + CoA → acetyl-CoA + AMP + diphosphate  (system)
   Genes: KQC42271.1 or KQC45706.1
   Note: Reaction included by getModelFromHomology

3. acetyl-CoA C-acetyltransferase, EC 2.3.1.9
   2 acetyl-CoA → acetoacetyl-CoA + CoA  (system)
   Genes: KQC40596.1
   Note: Reaction included by getModelFromHomology

4. acetyl-Coa carboxylase, EC 6.3.4.14, 6.4.1.2
   acetyl-CoA + ATP + bicarbonate → ADP + H+ + malonyl-CoA + phosphate  (system)
   Genes: (KQC45092.1 and KQC41338.1) or KQC41338.1 or KQC41957.1
   Note: Reaction included by getModelFromHomology

5. aconitase, EC 4.2.1.79
   2-methylcitrate ⇌ (2S,3R)-3-hydroxybutane-1,2,3-tricarboxylic acid  (system)
   Genes: KQC40624.1
   Note: Reaction included by getModelFromHomology

6. glycine cleavage system, EC 1.4.4.2, 1.8.1.4, 2.1.2.10
   L-glycine + NAD + THF → 5,10-methylenetetrahydrofolate + ammonium + CO2 + NADH  (system)
   Genes: (KQC45714.1 and KQC44949.1 and KQC40606.1) or (KQC44174.1 and KQC41939.1)
   Note: Reaction included by getModelFromHomology

7. itaconate-CoA ligase (ADP-forming), EC 6.2.1.5
   ATP + CoA + itaconate ⇌ ADP + itaconyl-CoA + phosphate  (system)
   Genes: KQC43662.1 and KQC41016.1
   Note: Reaction included by getModelFromHomology

8. L-lactaldehyde:NADP+ 1-oxidoreductase, EC 1.1.1.-, 1.1.1.21, 1.1.1.265, 1.1.1.283
   H+ + methylglyoxal + NADPH → (S)-lactaldehyde + NADP(+)  (system)
   Genes: KQC41275.1 or KQC42888.1 or KQC43471.1 or KQC43915.1 or KQC44014.1 or KQC44477.1
   Note: Reaction included by getModelFromHomology

9. pyruvate dehydrogenase, EC 1.2.4.1, 1.8.1.4, 2.3.1.12
   CoA + NAD + pyruvate → acetyl-CoA + CO2 + NADH  (system)
   Genes: (KQC45619.1 and KQC44219.1 and KQC40606.1) or (KQC44174.1 and KQC43707.1 and KQC41416.1)
   Note: Reaction included by getModelFromHomology

10. tetrahydrofolate aminomethyltransferase, EC 1.4.4.2, 1.8.1.4, 2.1.2.10
   5,10-methenyl-THF + H2O → 5-formyltetrahydrofolic acid + H+  (system)
   Genes: (KQC45714.1 and KQC44949.1 and KQC40606.1) or (KQC44174.1 and KQC41939.1)
   Note: Reaction included by getModelFromHomology

11. glycine-cleavage complex (lipoamide), EC 1.4.4.2, 1.8.1.4, 2.1.2.10
   H+ + L-glycine + lipoamide → CO2 + S(8)-aminomethyldihydrolipoamide  (system)
   Genes: (KQC45714.1 and KQC44949.1 and KQC40606.1) or (KQC44174.1 and KQC41939.1)
   Note: Reaction included by getModelFromHomology

12. glycine-cleavage system (lipoamide), EC 1.4.4.2, 1.8.1.4, 2.1.2.10
   S(8)-aminomethyldihydrolipoamide + THF → 5,10-methylenetetrahydrofolate + ammonium + dihydrolipoamide  (system)
   Genes: (KQC45714.1 and KQC44949.1 and KQC40606.1) or (KQC44174.1 and KQC41939.1)
   Note: Reaction included by getModelFromHomology

13. glycine-cleavage complex (lipoamide), EC 1.2.4.2, 1.4.4.2, 1.8.1.4, 2.1.2.10, 2.3.1.61
   dihydrolipoamide + NAD → H+ + lipoamide + NADH  (system)
   Genes: (KQC44174.1 and KQC41939.1) or (KQC44174.1 and KQC43321.1) or (KQC44827.1 and KQC40606.1) or (KQC45714.1 and KQC44949.1 and KQC40606.1)
   Note: Reaction included by getModelFromHomology

14. oxoglutarate dehydrogenase (lipoamide), EC 1.2.4.2, 1.8.1.4, 2.3.1.61
   2-oxoglutarate + H+ + lipoamide → CO2 + S(8)-succinyldihydrolipoamide  (system)
   Genes: (KQC44827.1 and KQC40606.1) or (KQC44174.1 and KQC43321.1)
   Note: Reaction included by getModelFromHomology

15. oxoglutarate dehydrogenase (dihydrolipoamide S-succinyltransferase), EC 1.2.4.2, 1.8.1.4, 2.3.1.61
   CoA + S(8)-succinyldihydrolipoamide → dihydrolipoamide + succinyl-CoA  (system)
   Genes: (KQC44827.1 and KQC40606.1) or (KQC44174.1 and KQC43321.1)
   Note: Reaction included by getModelFromHomology

16. succinate-CoA ligase (ADP-forming), EC 6.2.1.5
   ADP + phosphate + succinyl-CoA → ATP + CoA + succinate  (system)
   Genes: KQC43662.1 and KQC41016.1
   Note: Reaction included by getModelFromHomology

17. glycine-cleavage complex (lipoylprotein), EC 1.4.4.2, 1.8.1.4, 2.1.2.10
   H+ + L-glycine + lipoylprotein → CO2 + S(8)-aminomethyldihydrolipoylprotein  (system)
   Genes: (KQC45714.1 and KQC44949.1 and KQC40606.1) or (KQC44174.1 and KQC41939.1)
   Note: Reaction included by getModelFromHomology

18. glycine-cleavage complex (lipoylprotein), EC 1.4.4.2, 1.8.1.4, 2.1.2.10
   S(8)-aminomethyldihydrolipoylprotein + THF → 5,10-methylenetetrahydrofolate + ammonium + dihydrolipoylprotein  (system)
   Genes: (KQC45714.1 and KQC44949.1 and KQC40606.1) or (KQC44174.1 and KQC41939.1)
   Note: Reaction included by getModelFromHomology

19. glycine-cleavage complex (lipoylprotein), EC 1.4.4.2, 1.8.1.4, 2.1.2.10
   dihydrolipoylprotein + NAD → H+ + lipoylprotein + NADH  (system)
   Genes: (KQC45714.1 and KQC44949.1 and KQC40606.1) or (KQC44174.1 and KQC41939.1)
   Note: Reaction included by getModelFromHomology

Subsystem: Propanoate metabolism